Phenylalanine metabolism in Lactiplantibacillus plantarum
Subsystem of Lactobacillus plantarum strain FlyG7.1.6 (Tjmoutinho/Lactobacillus), a genome-scale metabolic model of Lactiplantibacillus plantarum. It holds 3 reactions and 5 genes.
The model file names no subsystems; reactions are grouped by the subsystem or pathway that their identifiers have in BiGG, VMH, KEGG or MetaCyc, so a group may be only a fragment of its pathway.

1. 2-phenylacetamide amidohydrolase (rxn01843_c), EC 3.5.1.4
   H2O + H+ + 2-Phenylacetamide <=> NH3 + PACT  (cytosol)
   Genes: 1590_._618_._peg_._1260

2. acetaldehyde:NAD+ oxidoreductase (CoA-acetylating) (rxn00171_c), EC 1.2.1.10
   NAD + CoA + Acetaldehyde <=> NADH + Acetyl-CoA + H+  (cytosol)
   Genes: 1590_._618_._peg_._1013 or 1590_._618_._peg_._1014 or 1590_._618_._peg_._1486

3. L-Phenylalanine:2-oxoglutarate aminotransferase (rxn00493_c), EC 2.6.1.1, 2.6.1.5, 2.6.1.57
   2-Oxoglutarate + L-Phenylalanine <=> L-Glutamate + Phenylpyruvate  (cytosol)
   Genes: 1590_._618_._peg_._1801

Genes: 1590_._618_._peg_._1260, 1590_._618_._peg_._1013, 1590_._618_._peg_._1014, 1590_._618_._peg_._1486, 1590_._618_._peg_._1801